A KEGG organism pathway
Organism: Dermochelys coriacea (leatherback sea turtle) (Eukaryotes > Animals > Reptiles > Testudines)
The steps and any description are KEGG's general ones. This genome's genes are matched to them by orthology.

Reaction sequence 1:
Step 1: ADP => dADP. dADP + Thioredoxin disulfide + H2O <=> Thioredoxin + ADP (R02017, EC 1.17.4.1). Catalysed by ribonucleoside-diphosphate reductase subunit M1: RRM1 (119844641); ribonucleoside-diphosphate reductase subunit M2: RRM2B (119851114), RRM2 (119853897).
Step 2: dADP <=> dATP. ATP + dADP <=> ADP + dATP (R01137, EC 2.7.4.6). Catalysed by nucleoside-diphosphate kinase: 119842713, 119842715, NME7 (119847396), NME6 (119860252), NME4 (119862510), NME3 (119862970); adenylate/nucleoside-diphosphate kinase: AK9 (119852635).
Step 3: New starting compound: GDP => dGDP. dGDP + Thioredoxin disulfide + H2O <=> GDP + Thioredoxin (R02019, EC 1.17.4.1). Catalysed by ribonucleoside-diphosphate reductase subunit M1: RRM1; ribonucleoside-diphosphate reductase subunit M2: RRM2B, RRM2.
Step 4: dGDP <=> dGTP. ATP + dGDP <=> ADP + dGTP (R01857, EC 2.7.4.6). Catalysed by nucleoside-diphosphate kinase: 119842713, 119842715, NME7, NME6, NME4, NME3; adenylate/nucleoside-diphosphate kinase: AK9.
Step 5: New starting compound: CDP => dCDP. dCDP + Thioredoxin disulfide + H2O <=> Thioredoxin + CDP (R02024, EC 1.17.4.1). Catalysed by ribonucleoside-diphosphate reductase subunit M1: RRM1; ribonucleoside-diphosphate reductase subunit M2: RRM2B, RRM2.
Step 6: dCDP <=> dCTP. ATP + dCDP <=> ADP + dCTP (R02326, EC 2.7.4.6). Catalysed by nucleoside-diphosphate kinase: 119842713, 119842715, NME7, NME6, NME4, NME3; adenylate/nucleoside-diphosphate kinase: AK9.
Step 7: New starting compound: UDP <=> dUDP. dUDP + Thioredoxin disulfide + H2O <=> Thioredoxin + UDP (R02018, EC 1.17.4.1). Catalysed by ribonucleoside-diphosphate reductase subunit M1: RRM1; ribonucleoside-diphosphate reductase subunit M2: RRM2B, RRM2.
Step 8: dUDP <=> dUTP. ATP + dUDP <=> ADP + dUTP (R02331, EC 2.7.4.6). Catalysed by nucleoside-diphosphate kinase: 119842713, 119842715, NME7, NME6, NME4, NME3; adenylate/nucleoside-diphosphate kinase: AK9.

Reaction sequence 2:
Step 1: AMP => IMP. AMP + H2O <=> IMP + Ammonia (R00181, EC 3.5.4.6). Catalysed by AMP deaminase: AMPD1 (119846217), AMPD2 (119846460), AMPD3 (119857102).
Step 2: IMP => Inosine. IMP + H2O <=> Inosine + Orthophosphate (R01126, EC 3.1.3.5). Catalysed by 5'-nucleotidase: NT5C (119842864), NT5C1A (119845444), 119852645, 119855733, 119858043, NT5C2 (119858541); 5'-nucleotidase: NT5E (119853556).
Step 3: From the substrate of step 1: AMP => Adenosine. AMP + H2O <=> Adenosine + Orthophosphate (R00183, EC 3.1.3.5). Catalysed by 5'-nucleotidase: NT5C, NT5C1A, 119852645, 119855733, 119858043, NT5C2; 5'-nucleotidase: NT5E.
Step 4: Adenosine => Inosine. Adenosine + H2O <=> Inosine + Ammonia (R01560, EC 3.5.4.4). Catalysed by adenosine deaminase: ADA (119841571); purine-nucleoside/S-methyl-5'-thioadenosine phosphorylase / adenosine deaminase: LACC1 (119850174); adenosine deaminase CECR1: ADA2 (119850077).
Step 5: Inosine <=> Hypoxanthine. Inosine + Orthophosphate <=> Hypoxanthine + alpha-D-Ribose 1-phosphate (R01863, EC 2.4.2.1). Catalysed by purine-nucleoside phosphorylase: PNP (119841921); purine-nucleoside/S-methyl-5'-thioadenosine phosphorylase / adenosine deaminase: LACC1.
Step 6: Hypoxanthine => Xanthine. Hypoxanthine + NAD+ + H2O <=> Xanthine + NADH + H+ (R01768, EC 1.17.1.4). Catalysed by xanthine dehydrogenase/oxidase: XDH (119853095). Alternatively: Hypoxanthine + Oxygen + H2O <=> Xanthine + Hydrogen peroxide (R01769, EC 1.17.3.2). Catalysed by xanthine dehydrogenase/oxidase: XDH.
Step 7: Xanthine => Urate. Xanthine + NAD+ + H2O <=> Urate + NADH + H+ (R02103, EC 1.17.1.4). Catalysed by xanthine dehydrogenase/oxidase: XDH. Alternatively: Xanthine + H2O + Oxygen <=> Urate + Hydrogen peroxide (R02107, EC 1.17.3.2). Catalysed by xanthine dehydrogenase/oxidase: XDH.

Reaction sequence 3:
Step 1: UDP <=> dUDP. Reaction R02018 (RRM1, RRM2B, RRM2), as in step 7 of reaction sequence 1.
Step 2: dUDP <=> dUTP. Reaction R02331 (119842713, 119842715, NME7, NME6, NME4, NME3, AK9), as in step 8 of reaction sequence 1.
Step 3: dUTP => dUMP. dUTP + H2O <=> dUMP + Diphosphate (R02100, EC 3.6.1.23). Catalysed by dUTP diphosphatase: DUT (119862348).
Step 4: dUMP => dTMP. dUMP + 5,10-Methylenetetrahydrofolate <=> Dihydrofolate + dTMP (R02101, EC 2.1.1.45). Catalysed by thymidylate synthase: TYMS (119851043).
Step 5: dTMP => dTDP. ATP + dTMP <=> ADP + dTDP (R02094, EC 2.7.4.9). Catalysed by dTMP kinase: DTYMK (119861725).
Step 6: dTDP <=> dTTP. ATP + dTDP <=> ADP + dTTP (R02093, EC 2.7.4.6). Catalysed by nucleoside-diphosphate kinase: 119842713, 119842715, NME7, NME6, NME4, NME3; adenylate/nucleoside-diphosphate kinase: AK9.

Reaction sequence 4:
Step 1: IMP => N6-(1,2-Dicarboxyethyl)-AMP. GTP + IMP + L-Aspartate <=> GDP + Orthophosphate + N6-(1,2-Dicarboxyethyl)-AMP (R01135, EC 6.3.4.4). Catalysed by adenylosuccinate synthase: ADSS2 (119852864), ADSS1 (119856823), 119859361.
Step 2: N6-(1,2-Dicarboxyethyl)-AMP => AMP. N6-(1,2-Dicarboxyethyl)-AMP <=> Fumarate + AMP (R01083, EC 4.3.2.2). Catalysed by adenylosuccinate lyase: ADSL (119852181).
Step 3: AMP <=> ADP. ATP + AMP <=> 2 ADP (R00127, EC 2.7.4.3). Catalysed by adenylate kinase: AK8 (119844308), AK1 (119844406), AK2 (119845467), 119846017, AK7 (119856646), 119859382, AK5 (119859651), AK4 (119860617); adenylate kinase: AK6 (119855431); adenylate/nucleoside-diphosphate kinase: AK9. Alternatively: Nucleoside triphosphate + AMP <=> NDP + ADP (R00333, EC 2.7.4.10). Catalysed by nucleoside-triphosphate--adenylate kinase: AK3 (119855509).
Step 4: ADP <=> ATP. ATP + NDP <=> ADP + Nucleoside triphosphate (R00331, EC 2.7.4.6). Catalysed by nucleoside-diphosphate kinase: 119842713, 119842715, NME7, NME6, NME4, NME3; adenylate/nucleoside-diphosphate kinase: AK9.

Reaction sequence 5:
Step 1: IMP => Xanthosine 5'-phosphate. IMP + NAD+ + H2O <=> Xanthosine 5'-phosphate + NADH + H+ (R01130, EC 1.1.1.205). Catalysed by IMP dehydrogenase: IMPDH1 (119859349), IMPDH2 (119859523).
Step 2: Xanthosine 5'-phosphate => GMP. ATP + Xanthosine 5'-phosphate + Ammonia <=> AMP + Diphosphate + GMP (R01230, EC 6.3.5.2). Catalysed by GMP synthase (glutamine-hydrolysing): GMPS (119861003). Alternatively: ATP + Xanthosine 5'-phosphate + L-Glutamine + H2O <=> AMP + Diphosphate + GMP + L-Glutamate (R01231, EC 6.3.5.2). Catalysed by GMP synthase (glutamine-hydrolysing): GMPS.
Step 3: GMP <=> GDP. ATP + GMP <=> ADP + GDP (R00332, EC 2.7.4.8). Catalysed by guanylate kinase: GUK1 (119850796).
Step 4: GDP <=> GTP. ATP + GDP <=> ADP + GTP (R00330, EC 2.7.4.6). Catalysed by nucleoside-diphosphate kinase: 119842713, 119842715, NME7, NME6, NME4, NME3; adenylate/nucleoside-diphosphate kinase: AK9.

Reaction sequence 6:
Step 1: UMP <=> UDP. ATP + UMP <=> ADP + UDP (R00158, EC 2.7.4.14). Catalysed by UMP-CMP kinase: CMPK1 (119860486); UMP-CMP kinase 2, mitochondrial: CMPK2 (119853850).
Step 2: UDP <=> UTP. ATP + UDP <=> ADP + UTP (R00156, EC 2.7.4.6). Catalysed by nucleoside-diphosphate kinase: 119842713, 119842715, NME7, NME6, NME4, NME3; adenylate/nucleoside-diphosphate kinase: AK9.
Step 3: UTP => CTP. ATP + UTP + Ammonia <=> ADP + Orthophosphate + CTP (R00571, EC 6.3.4.2). Catalysed by CTP synthase: CTPS1 (119845293), CTPS2 (119850805). Alternatively: ATP + UTP + L-Glutamine + H2O <=> ADP + Orthophosphate + CTP + L-Glutamate (R00573, EC 6.3.4.2). Catalysed by CTP synthase: CTPS1, CTPS2.
Step 4: CTP <=> CDP. ATP + CDP <=> ADP + CTP (R00570, EC 2.7.4.6). Catalysed by nucleoside-diphosphate kinase: 119842713, 119842715, NME7, NME6, NME4, NME3; adenylate/nucleoside-diphosphate kinase: AK9.

Reaction sequence 7:
Step 1: GMP => Guanosine. GMP + H2O <=> Guanosine + Orthophosphate (R01227, EC 3.1.3.5). Catalysed by 5'-nucleotidase: NT5C, NT5C1A, 119852645, 119855733, 119858043, NT5C2; 5'-nucleotidase: NT5E.
Step 2: Guanosine <=> Guanine. Guanosine + Orthophosphate <=> Guanine + alpha-D-Ribose 1-phosphate (R02147, EC 2.4.2.1). Catalysed by purine-nucleoside phosphorylase: PNP; purine-nucleoside/S-methyl-5'-thioadenosine phosphorylase / adenosine deaminase: LACC1.
Step 3: Guanine => Xanthine. Guanine + H2O <=> Xanthine + Ammonia (R01676, EC 3.5.4.3). Catalysed by guanine deaminase: GDA (119855695).
Step 4: Xanthine => Urate. Reaction R02103 (XDH), as in step 7 of reaction sequence 2. Alternatively: Reaction R02107 (XDH), as in step 7 of reaction sequence 2.

Further reactions:
- ADP => AMP. ADP + H2O <=> AMP + Orthophosphate (R00122, EC 3.6.1.5). Catalysed by apyrase: 119844042, 119844043, ENTPD8 (119844047), ENTPD3 (119852037), ENTPD1 (119858201).
- Adenine <=> AMP. AMP + Diphosphate <=> Adenine + 5-Phospho-alpha-D-ribose 1-diphosphate (R00190, EC 2.4.2.7). Catalysed by adenine phosphoribosyltransferase: APRT (119841131).
- Hypoxanthine => IMP. IMP + Diphosphate <=> Hypoxanthine + 5-Phospho-alpha-D-ribose 1-diphosphate (R01132, EC 2.4.2.8). Catalysed by hypoxanthine phosphoribosyltransferase: HPRT1 (119861400).
- GDP => GMP. GDP + H2O <=> GMP + Orthophosphate (R00328, EC 3.6.1.5, 3.6.1.6). Catalysed by apyrase: 119844042, 119844043, ENTPD8, ENTPD3, ENTPD1; ectonucleoside triphosphate diphosphohydrolase 5/6: ENTPD5 (119857460); soluble calcium-activated nucleotidase 1: CANT1 (119843242); ectonucleoside triphosphate diphosphohydrolase 4: ENTPD4 (119848824).
- GMP => IMP. IMP + Ammonia + NADP+ <=> GMP + NADPH + H+ (R01134, EC 1.7.1.7). Catalysed by GMP reductase: GMPR2 (119841672), GMPR (119851162).
- Deoxyguanosine => dGMP. ATP + Deoxyguanosine <=> ADP + dGMP (R01967, EC 2.7.1.113). Catalysed by deoxycitidine/deoxyadenosine/deoxyguanosine kinase: DCK (119855251); deoxyguanosine kinase: DGUOK (119848726).
- dGMP => Deoxyguanosine. dGMP + H2O <=> Deoxyguanosine + Orthophosphate (R01968, EC 3.1.3.5, 3.1.3.89). Catalysed by 5'-nucleotidase: NT5C, NT5C1A, 119852645, 119855733, 119858043, NT5C2; 5'-deoxynucleotidase: HDDC2 (119852865); 5'-nucleotidase: NT5E.
- Deoxyguanosine <=> Guanine. Deoxyguanosine + Orthophosphate <=> Guanine + 2-Deoxy-D-ribose 1-phosphate (R01969, EC 2.4.2.1). Catalysed by purine-nucleoside phosphorylase: PNP.
- Guanine => GMP. GMP + Diphosphate <=> Guanine + 5-Phospho-alpha-D-ribose 1-diphosphate (R01229, EC 2.4.2.8). Catalysed by hypoxanthine phosphoribosyltransferase: HPRT1.
- dGMP <=> dGDP. ATP + dGMP <=> ADP + dGDP (R02090, EC 2.7.4.8). Catalysed by guanylate kinase: GUK1.
- CDP => CMP. CDP + H2O <=> CMP + Orthophosphate (R00514, EC 3.6.1.5). Catalysed by apyrase: 119844042, 119844043, ENTPD8, ENTPD3, ENTPD1.
- UMP => Uridine. UMP + H2O <=> Uridine + Orthophosphate (R00963, EC 3.1.3.5). Catalysed by 5'-nucleotidase: NT5C, NT5C1A, 119852645, 119855733, 119858043, NT5C2; 5'-nucleotidase: NT5E.
- Uridine => UMP. ATP + Uridine <=> ADP + UMP (R00964, EC 2.7.1.48). Catalysed by uridine kinase: UCKL1 (119841770), UCK1 (119844180), UCK2 (119859741).
- Uridine => UMP. GTP + Uridine <=> GDP + UMP (R00968, EC 2.7.1.48). Catalysed by uridine kinase: UCKL1, UCK1, UCK2.
- Uridine <=> Uracil. Uridine + Orthophosphate <=> Uracil + alpha-D-Ribose 1-phosphate (R01876, EC 2.4.2.3). Catalysed by uridine phosphorylase: UPP1 (119851698), UPP2 (119863502).
- CMP => Cytidine. CMP + H2O <=> Cytidine + Orthophosphate (R00511, EC 3.1.3.5, 3.1.3.91). Catalysed by 5'-nucleotidase: NT5C, NT5C1A, 119852645, 119855733, 119858043, NT5C2; 5'-nucleotidase: NT5E; 7-methylguanosine nucleotidase: NT5C3B (119848907), NT5C3A (119850468).
- Cytidine => CMP. ATP + Cytidine <=> ADP + CMP (R00513, EC 2.7.1.48). Catalysed by uridine kinase: UCKL1, UCK1, UCK2.
- CMP <=> CDP. ATP + CMP <=> ADP + CDP (R00512, EC 2.7.4.14). Catalysed by UMP-CMP kinase: CMPK1; UMP-CMP kinase 2, mitochondrial: CMPK2.
- Cytidine => CMP. GTP + Cytidine <=> GDP + CMP (R00517, EC 2.7.1.48). Catalysed by uridine kinase: UCKL1, UCK1, UCK2.
- Cytidine => Uridine. Cytidine + H2O <=> Uridine + Ammonia (R01878, EC 3.5.4.5). Catalysed by cytidine deaminase: CDA (119845043).
- dCTP => dCMP. dCTP + H2O <=> dCMP + Diphosphate (R01668, EC 3.6.1.12). Catalysed by dCTP diphosphatase: DCTPP1 (119856764).
- dCMP => dUMP. dCMP + H2O <=> dUMP + Ammonia (R01663, EC 3.5.4.12). Catalysed by dCMP deaminase: DCTD (119854680).
- dUMP => dUDP. ATP + dUMP <=> ADP + dUDP (R02098, EC 2.7.4.9). Catalysed by dTMP kinase: DTYMK.
- dUMP => Deoxyuridine. dUMP + H2O <=> Deoxyuridine + Orthophosphate (R02102, EC 3.1.3.5, 3.1.3.89). Catalysed by 5'-nucleotidase: NT5C, NT5C1A, 119852645, 119855733, 119858043, NT5C2; 5'-deoxynucleotidase: HDDC2; 5'-nucleotidase: NT5E.
- Deoxyuridine => dUMP. ATP + Deoxyuridine <=> ADP + dUMP (R02099, EC 2.7.1.21). Catalysed by thymidine kinase: TK2 (119841183), TK1 (119843405).
- dCMP => Deoxycytidine. dCMP + H2O <=> Deoxycytidine + Orthophosphate (R01664, EC 3.1.3.5, 3.1.3.89). Catalysed by 5'-nucleotidase: NT5C, NT5C1A, 119852645, 119855733, 119858043, NT5C2; 5'-deoxynucleotidase: HDDC2; 5'-nucleotidase: NT5E.
- Deoxycytidine => dCMP. ATP + Deoxycytidine <=> ADP + dCMP (R01666, EC 2.7.1.74). Catalysed by deoxycitidine/deoxyadenosine/deoxyguanosine kinase: DCK.
- dCMP <=> dCDP. ATP + dCMP <=> ADP + dCDP (R01665, EC 2.7.4.14). Catalysed by UMP-CMP kinase: CMPK1; UMP-CMP kinase 2, mitochondrial: CMPK2.
- Deoxycytidine => Deoxyuridine. Deoxycytidine + H2O <=> Deoxyuridine + Ammonia (R02485, EC 3.5.4.5). Catalysed by cytidine deaminase: CDA.
- dTMP => Thymidine. dTMP + H2O <=> Thymidine + Orthophosphate (R01569, EC 3.1.3.5, 3.1.3.89). Catalysed by 5'-nucleotidase: NT5C, NT5C1A, 119852645, 119855733, 119858043, NT5C2; 5'-deoxynucleotidase: HDDC2; 5'-nucleotidase: NT5E.
- Thymidine => dTMP. ATP + Thymidine <=> ADP + dTMP (R01567, EC 2.7.1.21). Catalysed by thymidine kinase: TK2, TK1.
- Thymidine <=> Thymine. Thymidine + Orthophosphate <=> Thymine + 2-Deoxy-D-ribose 1-phosphate (R01570, EC 2.4.2.4). Catalysed by thymidine phosphorylase: TYMP (119851457).
- dTDP => dTMP. dTDP + H2O <=> dTMP + Orthophosphate (R02092, EC 3.6.1.5). Catalysed by apyrase: 119844042, 119844043, ENTPD8, ENTPD3, ENTPD1.
- dTTP => dTDP. dTTP + H2O <=> dTDP + Orthophosphate (R02095, EC 3.6.1.5). Catalysed by apyrase: 119844042, 119844043, ENTPD8, ENTPD3, ENTPD1.
- dTTP => dTMP. dTTP + H2O <=> dTMP + Diphosphate (R11323, EC 3.6.1.9, 3.6.1.-). Catalysed by ectonucleotide pyrophosphatase/phosphodiesterase family member 1/3: ENPP3 (119852814), ENPP1 (119852908); putative bifunctional nucleoside triphosphate pyrophosphatase / methyltransferase: ASMTL (119855639).
- Adenosine <=> AMP. ATP + Adenosine <=> ADP + AMP (R00185, EC 2.7.1.20). Catalysed by adenosine kinase: ADK (119858348).
- Adenosine <=> Adenine. Adenosine + Orthophosphate <=> Adenine + alpha-D-Ribose 1-phosphate (R01561, EC 2.4.2.1). Catalysed by purine-nucleoside phosphorylase: PNP; purine-nucleoside/S-methyl-5'-thioadenosine phosphorylase / adenosine deaminase: LACC1.
- Xanthine => Xanthosine 5'-phosphate. Xanthosine 5'-phosphate + Diphosphate <=> Xanthine + 5-Phospho-alpha-D-ribose 1-diphosphate (R02142, EC 2.4.2.8). Catalysed by hypoxanthine phosphoribosyltransferase: HPRT1.
- Xanthosine 5'-phosphate => Xanthosine. Xanthosine 5'-phosphate + H2O <=> Xanthosine + Orthophosphate (R02719, EC 3.1.3.5). Catalysed by 5'-nucleotidase: NT5C, NT5C1A, 119852645, 119855733, 119858043, NT5C2; 5'-nucleotidase: NT5E.
- Xanthosine <=> Xanthine. Xanthosine + Orthophosphate <=> Xanthine + alpha-D-Ribose 1-phosphate (R02297, EC 2.4.2.1). Catalysed by purine-nucleoside phosphorylase: PNP.
- ATP => ADP. ATP + H2O <=> ADP + Orthophosphate (R00086, EC 3.6.1.15, 3.6.1.5, 3.6.1.-). Catalysed by adenosinetriphosphatase: ENTPD2 (119844275); apyrase: 119844042, 119844043, ENTPD8, ENTPD3, ENTPD1; nucleoside-triphosphatase: NTPCR (119854021).
- ATP => AMP. ATP + H2O <=> AMP + Diphosphate (R00087, EC 3.6.1.9). Catalysed by ectonucleotide pyrophosphatase/phosphodiesterase family member 1/3: ENPP3, ENPP1.
- GTP => GDP. GTP + H2O <=> GDP + Orthophosphate (R00335, EC 3.6.1.5). Catalysed by apyrase: 119844042, 119844043, ENTPD8, ENTPD3, ENTPD1.
- GTP => GMP. GTP + H2O <=> GMP + Diphosphate (R00426, EC 3.6.1.9). Catalysed by ectonucleotide pyrophosphatase/phosphodiesterase family member 1/3: ENPP3, ENPP1.
- UTP => UDP. UTP + H2O <=> UDP + Orthophosphate (R00159, EC 3.6.1.5). Catalysed by apyrase: 119844042, 119844043, ENTPD8, ENTPD3, ENTPD1.
- UTP => UMP. UTP + H2O <=> UMP + Diphosphate (R00662, EC 3.6.1.9, 3.6.1.-). Catalysed by ectonucleotide pyrophosphatase/phosphodiesterase family member 1/3: ENPP3, ENPP1; putative bifunctional nucleoside triphosphate pyrophosphatase / methyltransferase: ASMTL.
- CTP => CMP. CTP + H2O <=> CMP + Diphosphate (R00515, EC 3.6.1.9, 3.6.1.-). Catalysed by ectonucleotide pyrophosphatase/phosphodiesterase family member 1/3: ENPP3, ENPP1; putative bifunctional nucleoside triphosphate pyrophosphatase / methyltransferase: ASMTL.
- CTP => CDP. CTP + H2O <=> CDP + Orthophosphate (R00569, EC 3.6.1.5). Catalysed by apyrase: 119844042, 119844043, ENTPD8, ENTPD3, ENTPD1.
- XTP => Xanthosine 5'-phosphate. XTP + H2O <=> Xanthosine 5'-phosphate + Diphosphate (R02720, EC 3.6.1.66). Catalysed by XTP/dITP diphosphohydrolase: ITPA (119856545).
- dIDP <=> dITP. ATP + dIDP <=> ADP + dITP (R03530, EC 2.7.4.6). Catalysed by nucleoside-diphosphate kinase: 119842713, 119842715, NME7, NME6, NME4, NME3; adenylate/nucleoside-diphosphate kinase: AK9.
- dITP => 2'-Deoxyinosine 5'-phosphate. dITP + H2O <=> 2'-Deoxyinosine 5'-phosphate + Diphosphate (R03531, EC 3.6.1.66). Catalysed by XTP/dITP diphosphohydrolase: ITPA.
- 2'-Deoxyinosine 5'-phosphate => Deoxyinosine. 2'-Deoxyinosine 5'-phosphate + H2O <=> Deoxyinosine + Orthophosphate (R12958, EC 3.1.3.5, 3.1.3.89). Catalysed by 5'-nucleotidase: NT5C, NT5C1A, 119852645, 119855733, 119858043, NT5C2; 5'-deoxynucleotidase: HDDC2; 5'-nucleotidase: NT5E.
- Deoxyinosine <=> Hypoxanthine. Deoxyinosine + Orthophosphate <=> Hypoxanthine + 2-Deoxy-D-ribose 1-phosphate (R02748, EC 2.4.2.1). Catalysed by purine-nucleoside phosphorylase: PNP.
- dIDP => 2'-Deoxyinosine 5'-phosphate. dIDP + H2O <=> 2'-Deoxyinosine 5'-phosphate + Orthophosphate (R10235, EC 3.6.1.64). Catalysed by U8 snoRNA-decapping enzyme: NUDT16 (119847056).
- ITP => IDP. ITP + H2O <=> IDP + Orthophosphate (R00719, EC 3.6.1.5). Catalysed by apyrase: 119844042, 119844043, ENTPD8, ENTPD3, ENTPD1.
- IDP <=> ITP. ATP + IDP <=> ADP + ITP (R00722, EC 2.7.4.6). Catalysed by nucleoside-diphosphate kinase: 119842713, 119842715, NME7, NME6, NME4, NME3; adenylate/nucleoside-diphosphate kinase: AK9.
- IDP => IMP. IDP + H2O <=> IMP + Orthophosphate (R00961, EC 3.6.1.5, 3.6.1.6, 3.6.1.64). Catalysed by apyrase: 119844042, 119844043, ENTPD8, ENTPD3, ENTPD1; ectonucleoside triphosphate diphosphohydrolase 5/6: ENTPD5; soluble calcium-activated nucleotidase 1: CANT1; ectonucleoside triphosphate diphosphohydrolase 4: ENTPD4; U8 snoRNA-decapping enzyme: NUDT16.
- dAMP <=> dADP. ATP + dAMP <=> ADP + dADP (R01547, EC 2.7.4.3). Catalysed by adenylate kinase: AK8, AK1, AK2, 119846017, AK7, 119859382, AK5, AK4; adenylate kinase: AK6; adenylate/nucleoside-diphosphate kinase: AK9.
- dAMP => Deoxyadenosine. dAMP + H2O <=> Deoxyadenosine + Orthophosphate (R02088, EC 3.1.3.5, 3.1.3.89). Catalysed by 5'-nucleotidase: NT5C, NT5C1A, 119852645, 119855733, 119858043, NT5C2; 5'-deoxynucleotidase: HDDC2; 5'-nucleotidase: NT5E.
- Deoxyadenosine => dAMP. ATP + Deoxyadenosine <=> ADP + dAMP (R02089, EC 2.7.1.76). Catalysed by deoxycitidine/deoxyadenosine/deoxyguanosine kinase: DCK.
- Deoxyadenosine => Deoxyinosine. Deoxyadenosine + H2O <=> Deoxyinosine + Ammonia (R02556, EC 3.5.4.4). Catalysed by adenosine deaminase: ADA; adenosine deaminase CECR1: ADA2.
- Deoxyadenosine <=> Adenine. Deoxyadenosine + Orthophosphate <=> Adenine + 2-Deoxy-D-ribose 1-phosphate (R02557, EC 2.4.2.1). Catalysed by purine-nucleoside phosphorylase: PNP.

This pathway is Nucleotide metabolism - Dermochelys coriacea (leatherback sea turtle).
KEGG pathway dcc01232
Class: Pathway map

Modules complete in this genome:
- Adenine ribonucleotide biosynthesis, IMP => ADP,ATP (M00049)
- Guanine ribonucleotide biosynthesis, IMP => GDP,GTP (M00050)
- Pyrimidine ribonucleotide biosynthesis, UMP => UDP/UTP,CDP/CTP (M00052)
- Deoxyribonucleotide biosynthesis, ADP/GDP/CDP/UDP => dATP/dGTP/dCTP/dUTP (M00053)
- Pyrimidine deoxyribonucleotide biosynthesis, UDP => dTTP (M00938)
- Guanine ribonucleotide degradation, GMP => Urate (M00959)
- Adenine ribonucleotide degradation, AMP => Urate (M00958)
